Pathway: Sulfur relay system - Klebsiella michiganensis HKOPL1
KEGG pathway koy04122
Organism: Klebsiella michiganensis HKOPL1 (Prokaryotes > Bacteria > Enterobacteria > Klebsiella)
Projected from a reference pathway through KEGG orthologs, so not all of it need apply to this organism.
Class: Genetic Information Processing > Folding, sorting and degradation

Ubiquitin and ubiquitin-like proteins (Ubls) are signalling messengers that control many cellular functions, such as cell proliferation, apoptosis, and DNA repair. It is suggested that Ub-protein modification evolved from prokaryotic sulfurtransfer systems. Molybdenum cofactor (Moco) and thiamin are sulfur-containing cofactors whose biosynthesis includes a key sulfur transfer step that uses unique sulfur carrier proteins, MoaD and ThiS. Ubiquitin, MoaD, and ThiS are all structurally related proteins whose C-termini are activated through adenylation by homologous E1-like enzymes. s2T biosynthesis may share similar chemistry with Moco and thiamin synthesis. In Saccharomyces cerevisiae, Urm1 and Uba4 function as part of a ubl protein conjugation system, though they have sequence homology to bacterial sulfur-transfer enzymes and the ability to function in sulfur transfer.

Interactions and regulation (reference wiring, genes placed by orthology):
* J415_10115 [iscS]/J415_12635 [iscS] activates sseA.
* J415_10115 [iscS]/J415_12635 [iscS] activates J415_04830 [tusA].
* J415_04830 [tusA] activates J415_05325 [tusD].
* J415_05325 [tusD] activates J415_05330 [tusC] and J415_21270 [tusE].
* J415_21270 [tusE] activates mnmA by binding.
* J415_18920 [moaD]/J415_22545 [moaD] binds J415_22295 [moeB]/J415_18915 [moeZR].
* J415_18920 [moaD]/J415_22545 [moaD] activates moaE.
* J415_19535 [ynjE] is linked to J415_10115 [iscS]/J415_12635 [iscS] (relation type not given).
* J415_10115 [iscS]/J415_12635 [iscS] activates J415_22295 [moeB]/J415_18915 [moeZR].
* J415_05335 [tusB] activates J415_05330 [tusC].
* J415_10115 [iscS]/J415_12635 [iscS] activates J415_24960 [thiI].
* J415_24960 [thiI] binds J415_01790 [thiF].
* J415_01795 [thiS] activates J415_01790 [thiF].

Genes:
* J415_10115: cysteine desulfurase [K04487; EC 2.8.1.7]
* J415_12635: cysteine desulfurase NifS [K04487; EC 2.8.1.7]
* sseA (J415_10160): 3-mercaptopyruvate sulfurtransferase [K01011; EC 2.8.1.1, 2.8.1.2]
* J415_04830: sulfur transfer protein SirA [K04085; EC 2.8.1.-]
* J415_05335: sulfur transfer complex subunit TusB [K07237]
* J415_05330: sulfur relay protein TusC [K07236]
* J415_05325: sulfur transfer complex subunit TusD [K07235; EC 2.8.1.-]
* J415_21270: sulfur transfer protein TusE [K11179; EC 2.8.1.-]
* mnmA (J415_19995): tRNA-specific 2-thiouridylase MnmA [K00566; EC 2.8.1.13]
* moaE (J415_22540): molybdopterin guanine dinucleotide biosynthesis protein MoaE [K03635; EC 2.8.1.12]
* moaA (J415_22560): molybdenum cofactor biosynthesis protein A [K03639; EC 4.1.99.22]
* J415_18920: sulfur carrier protein ThiS [K03636]
* J415_22545: molybdopterin converting factor subunit 1 [K03636]
* J415_19535: thiosulfate sulfurtransferase ynjE [K21028; EC 2.8.1.11]
* J415_22295: molybdopterin biosynthesis protein MoeB [K21029; EC 2.7.7.80]
* J415_18915: UBA/THIF-type NAD/FAD binding protein [K21147; EC 2.7.7.80, 2.7.7.-, 2.8.1.11, 2.8.1.-]
* J415_22550: molybdenum cofactor biosynthesis protein C [K03637; EC 4.6.1.17]
* mogA (J415_27290): molybdenum cofactor biosynthesis protein MogA [K03831; EC 2.7.7.75]
* J415_22555: molybdopterin biosynthesis protein B [K03638; EC 2.7.7.75]
* J415_24960: tRNA s(4)U8 sulfurtransferase [K03151; EC 2.8.1.4]
* J415_01795: sulfur carrier protein [K03154]
* J415_01790: sulfur carrier protein ThiS adenylyltransferase [K03148; EC 2.7.7.73]
